Selenoamino acid metabolism in Escherichia coli KTE86
Subsystem of AGORA2 Escherichia coli KTE86, a genome-scale metabolic model of Escherichia coli KTE86, version 2.01. It holds 3 reactions and 6 genes.

reaction | equation | compartment | EC | gene rule | PMID
SEAHCYSHYD: Se-Adenosylselenohomocysteine Hydrolase | H2O + Se-Adenosylselenohomocysteine -> Adenosine + Selenohomocysteine | cytosol | 3.3.1.1 | WP_000997102.1 or A1W5_RS00725 | -
SELADT: Selenate Adenylyltransferase | ATP + H+ + selenate -> Adenylylselenate + Diphosphate | cytosol | 2.7.7.4 | WP_001259305.1 | -
SELNPS: Selenophosphate Synthase | ATP + H2O + Selenide -> AMP + phosphate + Selenophosphate | cytosol | 2.7.9.3 | A1W5_RS11900 or (WP_001304310.1 or WP_000371928.1) | -